Pentose phosphate pathway in Acinetobacter pittii PHEA-2
Subsystem of KBase model GCF_000191145.1, a genome-scale metabolic model of Acinetobacter pittii PHEA-2. It holds 11 reactions and 12 genes.
The model file names no subsystems; reactions are grouped by the subsystem or pathway that their identifiers have in BiGG, VMH, KEGG or MetaCyc, so a group may be only a fragment of its pathway.

1. ATP:D-ribose 5-phosphotransferase, EC 2.7.1.15
   ATP + D-Ribose <-> ADP + H+ + ribose-5-phosphate  (cytosol)
   Genes: BDGL_001402

2. D-ribose-5-phosphate aldose-ketose-isomerase, EC 5.3.1.6
   ribose-5-phosphate <-> D-Ribulose5-phosphate  (cytosol)
   Genes: rpiA [BDGL_001396]

3. D-Ribulose-5-phosphate 3-epimerase, EC 5.1.3.1
   D-Ribulose5-phosphate <-> D-Xylulose5-phosphate  (cytosol)
   Genes: rpe [BDGL_003554]

4. Sedoheptulose-7-phosphate:D-glyceraldehyde-3-phosphate glycolaldehyde transferase, EC 2.2.1.1
   Glyceraldehyde3-phosphate + Sedoheptulose7-phosphate <-> ribose-5-phosphate + D-Xylulose5-phosphate  (cytosol)
   Genes: tktA [BDGL_000909] or y4mN [BDGL_000249] or y4mO [BDGL_000248]

5. ATP:D-ribose-5-phosphate diphosphotransferase, EC 2.7.6.1
   ATP + ribose-5-phosphate <-> AMP + H+ + PRPP  (cytosol)
   Genes: prs [BDGL_000100] and prs [BDGL_001242]

6. Deoxyribokinase, EC 2.7.1.15
   ADP + H+ + deoxyribose-5-phosphate <-> ATP + Thyminose  (cytosol)
   Genes: BDGL_001402

7. D-Glucono-1,5-lactone lactonohydrolase, EC 3.1.1.17
   H2O + Gluconolactone -> H+ + GLCN  (cytosol)
   Genes: drp35 [BDGL_001218]

8. ATP:D-Gluconate 6-phosphotransferase, EC 2.7.1.12
   ATP + GLCN <-> ADP + H+ + 6-Phospho-D-gluconate  (cytosol)
   Genes: idnK [BDGL_003400]

9. 6-Phospho-D-gluconate hydro-lyase(2-dehydro-3-deoxy-6-phospho-D-gluconate-forming), EC 4.2.1.12
   6-Phospho-D-gluconate -> H2O + 2-Keto-3-deoxy-6-phosphogluconate  (cytosol)
   Genes: edd [BDGL_003397]

10. 2-dehydro-3-deoxy-D-gluconate-6-phosphate D-glyceraldehyde-3-phosphate-lyase, EC 4.1.2.-, 4.1.2.14
   2-Keto-3-deoxy-6-phosphogluconate <-> Pyruvate + Glyceraldehyde3-phosphate  (cytosol)
   Genes: eda [BDGL_003398]

11. sedoheptulose-7-phosphate:D-glyceraldehyde-3-phosphate glyceronetransferase, EC 2.2.1.2
   Glyceraldehyde3-phosphate + Sedoheptulose7-phosphate <-> D-fructose-6-phosphate + D-Erythrose4-phosphate  (cytosol)
   Genes: tal [BDGL_001538]